Lactobacillus acidophilus ATCC 4356 (Tjmoutinho/Lactobacillus): Terpenoid backbone biosynthesis
Organism: Lactobacillus acidophilus
9 reactions and 8 genes.
The model file names no subsystems; reactions are grouped by the subsystem or pathway that their identifiers have in BiGG, VMH, KEGG or MetaCyc, so a group may be only a fragment of its pathway.

- ATP + Mevalonic acid ⇌ ADP + H+ + 5-phosphomevalonate in the cytosol. ATP:(R)-mevalonate 5-phosphotransferase (EC 2.7.1.36), encoded by 1579_._22_._peg_._1150 or 1579_._22_._peg_._40.
- ATP + H+ + 5-phosphomevalonate ⇌ ADP + 5-diphosphomevalonate in the cytosol. ATP:(R)-5-phosphomevalonate phosphotransferase (EC 2.7.4.2), encoded by 1579_._22_._peg_._1152.
- ATP + 5-diphosphomevalonate → ADP + Phosphate + CO2 + Isopentenyldiphosphate in the cytosol. ATP:(R)-5-diphosphomevalonate carboxy-lyase (adding ATP; isopentenyl-diphosphate-forming) (EC 4.1.1.33), encoded by 1579_._22_._peg_._1151.
- Isopentenyldiphosphate ⇌ DMAPP in the cytosol. Isopentenyl-diphosphate delta3-delta2-isomerase (EC 5.3.3.2), encoded by 1579_._22_._peg_._1153.
- Isopentenyldiphosphate + DMAPP → PPi + H+ + Geranyldiphosphate in the cytosol. Dimethylallyl-diphosphate:isopentenyl-diphosphate (EC 2.5.1.1), encoded by 1579_._22_._peg_._1301.
- Isopentenyldiphosphate + Geranyldiphosphate → PPi + H+ + Farnesyldiphosphate in the cytosol. Geranyl-diphosphate:isopentenyl-diphosphate geranyltrans-transferase (EC 2.5.1.10), encoded by 1579_._22_._peg_._1301 or 1579_._22_._peg_._1301.
- 8 Isopentenyldiphosphate + Farnesyldiphosphate ⇌ 8 PPi + 8 H+ + Bactoprenyl diphosphate in the cytosol. Undecaprenyl diphosphate synthase (EC 2.5.1.31), encoded by 1579_._22_._peg_._1243.
- 3 Isopentenyldiphosphate + Farnesyldiphosphate → 3 PPi + 3 H+ + all-trans-Hexaprenyl diphosphate in the cytosol. (2E,6E)-farnesyl-diphosphate:isopentenyl-diphosphate farnesyltranstransferase (adding 3 isopentenyl units) (EC 2.5.1.83), no gene assigned.
- 2 NAD + CoA + Mevalonic acid ⇌ 2 NADH + 2 H+ + HMG-CoA in the cytosol. (R)-Mevalonate:NAD+ oxidoreductase (CoA-acetylating) (EC 1.1.1.88), encoded by 1579_._22_._peg_._624.

Genes: 1579_._22_._peg_._1153, 1579_._22_._peg_._1151, 1579_._22_._peg_._1150, 1579_._22_._peg_._40, 1579_._22_._peg_._624, 1579_._22_._peg_._1301, 1579_._22_._peg_._1152, 1579_._22_._peg_._1243